Biosynthesis of nucleotide sugars - Vibrio chagasii YSX05
KEGG pathway vcg01250
Organism: Vibrio chagasii YSX05
Genes are placed on KEGG's reference pathway by orthology. The organism may not use every step.
Only part of this genome's gene assignments is listed here.
Class: Pathway map

UDP-MurNAc biosynthesis, Fru-6P => UDP-MurNAc (module M00995, complete in this genome)
Step 1: D-Fructose 6-phosphate => D-Glucosamine 6-phosphate. L-Glutamine + D-Fructose 6-phosphate <=> L-Glutamate + D-Glucosamine 6-phosphate (R00768, EC 2.6.1.16). Catalysed by glutamine---fructose-6-phosphate transaminase (isomerizing): glmS (L0991_11435).
Step 2: D-Glucosamine 6-phosphate => alpha-D-Glucosamine 1-phosphate. Reaction R02060.
Step 3: alpha-D-Glucosamine 1-phosphate => N-Acetyl-alpha-D-glucosamine 1-phosphate. Acetyl-CoA + alpha-D-Glucosamine 1-phosphate <=> CoA + N-Acetyl-alpha-D-glucosamine 1-phosphate (R05332, EC 2.3.1.157). Catalysed by bifunctional UDP-N-acetylglucosamine pyrophosphorylase / glucosamine-1-phosphate N-acetyltransferase: glmU (L0991_13415).
Step 4: N-Acetyl-alpha-D-glucosamine 1-phosphate => UDP-N-acetyl-alpha-D-glucosamine. UTP + N-Acetyl-alpha-D-glucosamine 1-phosphate <=> Diphosphate + UDP-N-acetyl-alpha-D-glucosamine (R00416, EC 2.7.7.23). Catalysed by bifunctional UDP-N-acetylglucosamine pyrophosphorylase / glucosamine-1-phosphate N-acetyltransferase: glmU.
Step 5: UDP-N-acetyl-alpha-D-glucosamine => UDP-N-acetyl-3-(1-carboxyvinyl)-D-glucosamine. Phosphoenolpyruvate + UDP-N-acetyl-alpha-D-glucosamine <=> UDP-N-acetyl-3-(1-carboxyvinyl)-D-glucosamine + Orthophosphate (R00660, EC 2.5.1.7). Catalysed by UDP-N-acetylglucosamine 1-carboxyvinyltransferase: murA (L0991_22175).
Step 6: UDP-N-acetyl-3-(1-carboxyvinyl)-D-glucosamine => UDP-N-acetylmuramate. Reaction R03191 or R03192.

Further reactions
* Sedoheptulose 7-phosphate <=> D-glycero-beta-D-manno-Heptose 7-phosphate (R05645, EC 5.3.1.28). Catalysed by D-sedoheptulose 7-phosphate isomerase: lpcA (L0991_01625).
* 3-Deoxy-D-manno-octulosonate 8-phosphate => 3-Deoxy-D-manno-octulosonate. 3-Deoxy-D-manno-octulosonate 8-phosphate + H2O <=> 3-Deoxy-D-manno-octulosonate + Orthophosphate (R03350, EC 3.1.3.45). Catalysed by 3-deoxy-D-manno-octulosonate 8-phosphate phosphatase (KDO 8-P phosphatase): kdsC (L0991_22220).
* Sedoheptulose 7-phosphate <=> D-glycero-alpha-D-manno-Heptose 7-phosphate (R09769, EC 5.3.1.28). Catalysed by D-sedoheptulose 7-phosphate isomerase: lpcA.
* alpha-D-Glucose 6-phosphate => D-Glucose 1-phosphate. D-Glucose 1-phosphate <=> alpha-D-Glucose 6-phosphate (R00959, EC 5.4.2.2). Catalysed by phosphoglucomutase: pgm (L0991_01985).
* UDP-glucose <=> UDP-alpha-D-galactose (R00291, EC 5.1.3.2). Catalysed by UDP-glucose 4-epimerase: galE (L0991_01090), galE (L0991_15450).
* D-Glucose 1-phosphate => ADP-glucose. ATP + D-Glucose 1-phosphate <=> Diphosphate + ADP-glucose (R00948, EC 2.7.7.27). Catalysed by glucose-1-phosphate adenylyltransferase: glgC (L0991_03085).

Modules complete in this genome
* ADP-LDmanHep biosynthesis, sedoheptulose-7P => ADP-LDmanHep (M00064)
* UDP-GlcNAc biosynthesis, prokaryotes, Fru-6P => UDP-GlcNAc (M00909)
* UDP-MurNAc biosynthesis, Fru-6P => UDP-MurNAc (M00995)
